Pseudomonas_E_yamanorum_MAG_01_testmultiplegenomes (TheMEMOLab/SalmonMicrobialGenomeAtlas_SMGA): Glyoxylate and dicarboxylate metabolism
Organism: an organism or community that the file does not name
8 reactions and 9 genes.
The model file names no subsystems; reactions are grouped by the subsystem or pathway that their identifiers have in BiGG, VMH, KEGG or MetaCyc, so a group may be only a fragment of its pathway.

reaction | equation | compartment | EC | gene rule | PMID
hydrogen peroxide hydrogen peroxide oxidoreductase | 2 H2O + O2 -> 2 Hydrogen peroxide | cytosol | 1.11.1.21, 1.11.1.6 | (Pseudomonas_E_yamanorum_MAG_01__testmultiplegenomes.RAST.CDS.1321 or Pseudomonas_E_yamanorum_MAG_01__testmultiplegenomes.RAST.CDS.1320) or Pseudomonas_E_yamanorum_MAG_01__testmultiplegenomes.RAST.CDS.3342 | -
4 hydroxy 2 oxoglutarate glyoxylate lyase pyruvate forming | 4 Hydroxy 2 oxoglutarate <-> Pyruvate + Glyoxylate | cytosol | 4.1.3.16, 4.1.3.42 | Pseudomonas_E_yamanorum_MAG_01__testmultiplegenomes.RAST.CDS.738 and Pseudomonas_E_yamanorum_MAG_01__testmultiplegenomes.RAST.CDS.738 | -
glycolate NADP plus oxidoreductase | H+ + NADPH + Glyoxylate -> NADP+ + Glycolate | cytosol | 1.1.1.26, 1.1.1.79 | Pseudomonas_E_yamanorum_MAG_01__testmultiplegenomes.RAST.CDS.2999 or Pseudomonas_E_yamanorum_MAG_01__testmultiplegenomes.RAST.CDS.2999 | -
Glycolate NAD plus oxidoreductase | H+ + NADH + Glyoxylate -> NAD+ + Glycolate | cytosol | 1.1.1.26, 1.1.1.29, 1.1.99.14 | Pseudomonas_E_yamanorum_MAG_01__testmultiplegenomes.RAST.CDS.2999 | -
10 Formyltetrahydrofolate amidohydrolase | H2O + 10-Formyltetrahydrofolate -> H+ + Formate + 5,6,7,8-Tetrahydrofolate | cytosol | 3.5.1.10 | Pseudomonas_E_yamanorum_MAG_01__testmultiplegenomes.RAST.CDS.593 | -
Formate NAD plus oxidoreductase | NAD+ + Formate -> CO2 + NADH | cytosol | 1.17.1.9, 1.2.1.2 | Pseudomonas_E_yamanorum_MAG_01__testmultiplegenomes.RAST.CDS.2857 | -
glycolaldehyde NAD plus oxidoreductase | H2O + NAD+ + Glycolaldehyde -> 2 H+ + NADH + Glycolate | cytosol | 1.2.1.21 | Pseudomonas_E_yamanorum_MAG_01__testmultiplegenomes.RAST.CDS.2644 | -
2 Phosphoglycolate phosphohydrolase | H2O + 2-Phosphoglycolate -> Phosphate + Glycolate | cytosol | 3.1.3.18 | Pseudomonas_E_yamanorum_MAG_01__testmultiplegenomes.RAST.CDS.81 or Pseudomonas_E_yamanorum_MAG_01__testmultiplegenomes.RAST.CDS.81 | -